blankName (saracardoso/Metabolic_Models): Nicotinate and nicotinamide metabolism
Organism: Homo sapiens
32 reactions and 48 genes.

1. MAR00712, EC 1.1.1.42
   isocitrate + NADP+ => AKG + CO2 + NADPH  (peroxisome)
   Genes: IDH1 or IDH2
   Evidence: PMID 15173171, 10521434

2. MAR03992, EC 1.6.2.2
   2 ferricytochrome B5 + NADH => 2 ferrocytochrome B5 + H+ + NAD+  (cytosol)
   Genes: CYB5R4 or CYB5R3 or CYB5R1 or CYB5R2 or CYB5R5
   Evidence: PMID 2500149, 6841358, 7294831, 8143727 Closed in the default model.

3. MAR04228, EC 1.13.11.6
   3-hydroxyanthranilate + O2 => 2-amino-3-carboxymuconate semialdehyde + H+  (cytosol)
   Genes: HAAO
   Evidence: PMID 12007609

4. MAR04263, EC 3.6.1.22
   H2O + NAD+ => AMP + 2 H+ + nicotinamide D-ribonucleotide  (cytosol)
   Genes: NUDT12 Closed in the default model.

5. MAR04259, EC 3.5.1.42
   H2O + nicotinamide D-ribonucleotide => H+ + NH3 + nicotinate ribonucleotide  (cytosol)
   Evidence: PMID 7021549

6. MAR04252, EC 3.1.3.5
   H2O + nicotinate ribonucleotide => nicotinate D-ribonucleoside + Pi  (cytosol)
   Genes: ACP3 or NT5C2 or NT5C1A or NT5C3A or NT5C or NT5E or NT5C3B or RBAK or NT5C1B or NT5M or NT5C1B-RDH14
   Evidence: PMID 11690631, 17405878, 6284244, 7999131

7. MAR04253
   ATP + nicotinate D-ribonucleoside => ADP + H+ + nicotinate ribonucleotide  (cytosol)
   Genes: NMRK2 or NMRK1

8. MAR04254, EC 2.4.2.11
   H+ + nicotinate + PRPP <=> nicotinate ribonucleotide + PPi  (cytosol)
   Genes: NAPRT
   Evidence: PMID 17604275

9. MAR04257, EC 2.7.7.1, 2.7.7.18
   ATP + H+ + nicotinate ribonucleotide => deamido-NAD + PPi  (cytosol)
   Genes: NMNAT2 or NMNAT3 or NMNAT1 Closed in the default model.

10. MAR04255, EC 3.6.1.22, 3.6.1.9
   deamido-NAD + H2O => AMP + 2 H+ + nicotinate ribonucleotide  (cytosol)
   Genes: NUDT12 or ENPP3 or ENPP1
   Evidence: PMID 11579996, 11946484 Closed in the default model.

11. MAR04260, EC 6.3.5.1
   ATP + deamido-NAD + glutamine + H2O => AMP + glutamate + H+ + NAD+ + PPi  (cytosol)
   Genes: NADSYN1
   Evidence: PMID 11947665, 12547821, 2107886 Closed in the default model.

12. MAR04261, EC 6.3.5.1
   ATP + deamido-NAD + NH3 => AMP + NAD+ + PPi  (cytosol)
   Genes: NADSYN1 Closed in the default model.

13. MAR04662, EC 2.4.2.1
   nicotinate D-ribonucleoside + Pi => H+ + nicotinate + ribose-1-phosphate  (cytosol)
   Genes: PNP
   Evidence: PMID 2301, 37803 Closed in the default model.

14. MAR08791, EC 2.4.2.1
   H+ + nicotinamide + ribose-1-phosphate <=> nicotinamide ribonucleoside + Pi  (cytosol)
   Genes: PNP

15. MAR04265, EC 2.7.1.22
   ATP + nicotinamide ribonucleoside => ADP + H+ + nicotinamide D-ribonucleotide  (cytosol)
   Genes: NMRK2 or NMRK1

16. MAR04262, EC 2.4.2.12
   nicotinamide D-ribonucleotide + PPi <=> H+ + nicotinamide + PRPP  (cytosol)
   Genes: NAMPT
   Evidence: PMID 12555668, 1443581, 14612543, 4344987, 6176238

17. MAR07676, EC 2.1.1.1
   nicotinamide + SAM => 1-methylnicotinamide + SAH  (cytosol)
   Genes: NNMT

18. MAR04251, EC 2.4.2.19
   2 H+ + PRPP + quinolinate => CO2 + nicotinate ribonucleotide + PPi  (cytosol)
   Genes: QPRT
   Evidence: PMID 17868694 Closed in the default model.

19. MAR04264, EC 3.1.3.5
   H2O + nicotinamide D-ribonucleotide => nicotinamide ribonucleoside + Pi  (cytosol)
   Genes: ACP3 or NT5C2 or NT5C1A or NT5C3A or NT5C or NT5E or NT5C3B or NT5C1B or NT5M or NT5C1B-RDH14 Closed in the default model.

20. Nicotinamide-Nucleotide Adenylyltransferase, EC 2.7.4.6
   ATP + H+ + nicotinamide D-ribonucleotide => NAD+ + PPi  (cytosol)
   Genes: NMNAT2 or NMNAT3

21. MAR04267, EC 2.7.7.1
   ATP + H+ + nicotinamide D-ribonucleotide => NAD+ + PPi  (mitochondria)
   Genes: NMNAT2 or NMNAT3 or NMNAT1 Closed in the default model.

22. MAR04269, EC 2.7.1.23
   ATP + NAD+ => ADP + H+ + NADP+  (cytosol)
   Genes: NADK or NADK2
   Evidence: PMID 11594753

23. MAR04270, EC 3.1.3.2
   H2O + NADP+ => NAD+ + Pi  (cytosol)
   Genes: ACP3 or ACP5 or ACP4 or ACP1 or PXYLP1 or ACP6 or ACP7 Closed in the default model.

24. MAR04276, EC 2.7.7.1
   ATP + H+ + nicotinate ribonucleotide => deamido-NAD + PPi  (nucleus)
   Genes: NMNAT1 Closed in the default model.

25. MAR04278, EC 6.3.5.1
   ATP + deamido-NAD + NH3 => AMP + NAD+ + PPi  (nucleus)
   Genes: NADSYN1 Closed in the default model.

26. MAR07142, EC 3.2.2.5
   H2O + NAD+ => ADP-ribose + H+ + nicotinamide  (extracellular)
   Genes: CD38 or BST1 Closed in the default model.

27. MAR07143, EC 3.2.2.5
   H2O + NAD+ => ADP-ribose + H+ + nicotinamide  (cytosol)
   Genes: CD38 or BST1

28. MAR07623, EC 2.4.2.31
   [protein]-L-arginine + NAD+ => [protein]-omega-N-(ADP-D-ribosyl)-L-arginine + H+ + nicotinamide  (cytosol)
   Genes: SIRT6 or ART4 or ART1 or ART3 or ART5 Closed in the default model.

29. MAR07625, EC 2.4.2.31
   [protein]-L-arginine + H2O + NAD+ => [protein] + H+ + N(omega)-(ADP-D-ribosyl)-L-arginine + nicotinamide  (cytosol)
   Genes: SIRT6 or ART4 or ART1 or ART3 or ART5 Closed in the default model.

30. MAR07627, EC 3.2.2.5
   H2O + NADP+ => ADP-ribose-2-phosphate + H+ + nicotinamide  (cytosol)
   Genes: CD38 or BST1 Closed in the default model.

31. MAR08788, EC 3.2.2.5
   H2O + NADP+ => ADP-ribose-2-phosphate + H+ + nicotinamide  (extracellular)
   Genes: CD38 or BST1

32. MAR08790, EC 2.7.7.1
   ATP + H+ + nicotinamide D-ribonucleotide => NAD+ + PPi  (nucleus)
   Genes: NMNAT1 Closed in the default model.